One subsystem of blankName (saracardoso/Metabolic_Models), a genome-scale metabolic model of Homo sapiens: 455 reactions and 65 genes (part 1 of 3).

1. Transport into the Mitochondria (Carnitine)
   ocosatetraenoylcarnitine [cytosol] => ocosatetraenoylcarnitine [mitochondria]
   Genes: SLC25A20
   MetaNetX MNXR95487 Closed in the default model.

2. Aldehyde Dehydrogenase (Pristanal, NAD)
   H2O + NAD+ + 2(S)-pristanal => 2 H+ + NADH + pristanic acid  (cytosol)
   Genes: ALDH3A2
   Evidence: PMID 11591435, 8528251
   MetaNetX MNXR95747

3. Fatty-Acid- Coenzyme A Ligase, EC 6.2.1.3
   ATP + CoA + pristanic acid => AMP + PPi + Pristanoyl Coenzyme A  (cytosol)
   Genes: SLC27A2
   Evidence: PMID 11591435
   MetaNetX MNXR99180 Closed in the default model.

4. Transport into the Mitochondria (Carnitine)
   eicosanoylcarnitine [cytosol] => eicosanoylcarnitine [mitochondria]
   Genes: SLC25A20
   MetaNetX MNXR95916 Closed in the default model.

5. C160 Transport into the Mitochondria
   L-palmitoylcarnitine [cytosol] => L-palmitoylcarnitine [mitochondria]
   Genes: SLC25A20
   Evidence: PMID 14598172
   MetaNetX MNXR96385 Closed in the default model.

6. C161 Transport into the Mitochondria, EC 2.3.1.21
   palmitoleoyl-carnitine [cytosol] => palmitoleoyl-carnitine [mitochondria]
   Genes: SLC25A20
   MetaNetX MNXR96390 Closed in the default model.

7. C180 Transport into the Mitochondria
   stearoylcarnitine [cytosol] <=> stearoylcarnitine [mitochondria]
   Genes: SLC25A20
   Evidence: PMID 14598172
   MetaNetX MNXR96394

8. Arachidonic Acid Transport into the Mitochondria
   arachidonyl-carnitine [cytosol] => arachidonyl-carnitine [mitochondria]
   Genes: SLC25A20
   Evidence: PMID 14598172
   MetaNetX MNXR96401 Closed in the default model.

9. C226 Transport into the Mitochondria
   docosahexaenoylcarnitine [cytosol] => docosahexaenoylcarnitine [mitochondria]
   Evidence: PMID 14598172
   MetaNetX MNXR96404 Closed in the default model.

10. Transport into the Mitochondria (Carnitine)
   (7Z,10Z,13Z,16Z,19Z)-docosapentaenoylcarnitine [cytosol] => (7Z,10Z,13Z,16Z,19Z)-docosapentaenoylcarnitine [mitochondria]
   Genes: SLC25A20
   MetaNetX MNXR96772 Closed in the default model.

11. Transport into the Mitochondria (Carnitine), EC 3.5.4.12
   (4Z,7Z,10Z,13Z,16Z)-docosapentaenoylcarnitine [cytosol] => (4Z,7Z,10Z,13Z,16Z)-docosapentaenoylcarnitine [mitochondria]
   Genes: SLC25A20
   MetaNetX MNXR97197 Closed in the default model.

12. Transport into the Mitochondria (Carnitine)
   eicosatrienoylcarnitine [cytosol] => eicosatrienoylcarnitine [mitochondria]
   Genes: SLC25A20
   MetaNetX MNXR97503 Closed in the default model.

13. Transport of 2, 6 Dimethylheptanoyl Carnitine, Mitochondrial, EC 2.5.1.1
   2,6-dimethylheptanoyl-carnitine [cytosol] <=> 2,6-dimethylheptanoyl-carnitine [mitochondria]
   MetaNetX MNXR97522

14. 4, 8 Dimethylnonanoyl Carnitine Transport, Mitochondrial, EC 2.3.1.21
   4,8-dimethylnonanoylcarnitine [cytosol] => 4,8-dimethylnonanoylcarnitine [mitochondria]
   Evidence: PMID 9299016, 9819701
   MetaNetX MNXR96433 Closed in the default model.

15. Transport of 8Z,11Z,14Z,17Z-Eicosatetraenoylcarnitine, Mitochondrial
   (8Z,11Z,14Z,17Z)-eicosatetraenoylcarnitine [cytosol] => (8Z,11Z,14Z,17Z)-eicosatetraenoylcarnitine [mitochondria]
   Genes: SLC25A20
   MetaNetX MNXR97911 Closed in the default model.

16. Fatty-Acid- Coenzyme A Ligase, EC 6.2.1.3
   ATP + CoA + elaidate <=> (2E)-octadecenoyl-CoA + AMP + PPi  (cytosol)
   Genes: ACSL1
   Evidence: PMID 15292367
   MetaNetX MNXR99171

17. Carnitine O-Palmitoyltransferase, EC 2.3.1.21
   (2E)-octadecenoyl-CoA + L-carnitine => (9E)-octadecenoylcarnitine + CoA  (cytosol)
   Genes: CPT1A or CPT1C or CPT1B
   MetaNetX MNXR97913 Closed in the default model.

18. Transport of (9E)-Octadecenoylcarnitine, Mitochondrial, EC 2.3.1.21
   (9E)-octadecenoylcarnitine [cytosol] => (9E)-octadecenoylcarnitine [mitochondria]
   Genes: SLC25A20
   MetaNetX MNXR97914 Closed in the default model.

19. Carnitine Transferase, EC 2.6.1.1
   (9E)-octadecenoylcarnitine + CoA => (2E)-octadecenoyl-CoA + L-carnitine  (mitochondria)
   Genes: CPT2
   MetaNetX MNXR97913 Closed in the default model.

20. Beta Oxidation Fatty Acid, EC 4.2.1.74
   (2E)-octadecenoyl-CoA + 5 CoA + 4 FAD + 5 H2O + 5 NAD+ => 5 acetyl-CoA + 4 FADH2 + 5 H+ + 5 NADH + octanoyl-CoA  (mitochondria)
   Genes: ACADM or ACADS
   MetaNetX MNXR99315

21. Acetyl Coenzyme A C-Acyltransferase, EC 2.3.1.16
   CoA + 3-Oxo-Cis-8-Tetradecenoyl Coenzyme A <=> acetyl-CoA + Cis-6-Dodecenoyl Coenzyme A  (mitochondria)
   Genes: HADHA or HADHB or ACAA2
   Evidence: PMID 10407780, 7775433

22. Acyl Coenzyme A Oxidase, EC 1.3.3.6
   O2 + Cis-6-Dodecenoyl Coenzyme A => H2O2 + trans,cis-lauro-2,6-dienoyl-CoA  (mitochondria)
   Genes: ACOX1
   Evidence: PMID 11356164, 7775433

23. Beta Oxidation of Med/Long Chain Fatty Acid, EC 1.3.99.3
   3 CoA + 3 FAD + 3 H2O + 3 NAD+ + octanoyl-CoA => 4 acetyl-CoA + 3 FADH2 + 3 H+ + 3 NADH  (mitochondria)
   Genes: ACADM or ACADS
   Evidence: PMID 2565344, 3035565
   MetaNetX MNXR99373

24. Trans-Oct-2-Enoyl Coenzyme A Reductase, EC 1.3.1.38
   NADP+ + octanoyl-CoA => (2E)-octenoyl-CoA + H+ + NADPH  (mitochondria)
   Genes: PECR or MECR
   Evidence: PMID 12654921
   Rhea 44955, 44952 Closed in the default model.

25. Acyl-CoA Oxidase, EC 1.3.3.6
   octanoyl-CoA + ubiquinone => (2E)-octenoyl-CoA + ubiquinol  (mitochondria)
   Genes: ACOX3 or ACOX1
   Evidence: PMID 17603022, 1774065, 3597357, 6240978, 7876265 Closed in the default model.

26. Fatty Acid Beta Oxidation (C8->C6), Mitochondrial
   CoA + FAD + H2O + NAD+ + octanoyl-CoA => acetyl-CoA + FADH2 + H+ + hexanoyl-CoA + NADH  (mitochondria)
   Genes: ACADM and ECHS1 and HADH and ACAA2
   Evidence: PMID 20195903, 20490924, 17143551 Closed in the default model.

27. Trans-Hex-2-Enoyl Coenzyme A Reductase, EC 1.3.1.38
   (2E)-hexenoyl-CoA + H+ + NADPH <=> hexanoyl-CoA + NADP+  (mitochondria)
   Genes: PECR or MECR
   Evidence: PMID 12654921
   Rhea 44959, 44956; MetaNetX MNXR95370

28. Acyl-CoA Oxidase, EC 1.3.3.6
   hexanoyl-CoA + ubiquinone => (2E)-hexenoyl-CoA + ubiquinol  (mitochondria)
   Genes: ACOX3 or ACOX1
   Evidence: PMID 17603022, 1774065, 3597357, 6240978, 7876265 Closed in the default model.

29. Fatty Acid Beta Oxidation (C6:1->C4:0), Mitochondrial
   (2E)-hexenoyl-CoA + CoA + H2O + NAD+ => acetyl-CoA + butyryl-CoA + H+ + NADH  (mitochondria)
   Genes: ECHS1 and HADH and ACAA2
   Evidence: PMID 20195903, 20490924, 17143551 Closed in the default model.

30. Fatty Acid Beta Oxidation (C4->C2), Mitochondrial
   butyryl-CoA + CoA + FAD + H2O + NAD+ => 2 acetyl-CoA + FADH2 + H+ + NADH  (mitochondria)
   Genes: ACADS and ECHS1 and HADH and ACAA2
   Evidence: PMID 20195903, 20490924, 17143551
   MetaNetX MNXR99368 Closed in the default model.

31. Fatty Acid Beta Oxidation (C6->C4), Mitochondrial
   CoA + FAD + H2O + hexanoyl-CoA + NAD+ => acetyl-CoA + butyryl-CoA + FADH2 + H+ + NADH  (mitochondria)
   Genes: ACADM and ECHS1 and HADH and ACAA2
   Evidence: PMID 20195903, 20490924, 17143551 Closed in the default model.

32. Acyl-Coenzyme A Hydrolase, Mitochondrial
   H2O + hexanoyl-CoA => CoA + H+ + Hexanoate (N-C6:0)  (mitochondria) Closed in the default model.

33. C161 Transport into the Mitochondria, EC 2.3.1.21
   CoA + hexadecenoylcarnitine(9) <=> (2E)-hexadecenoyl-CoA + L-carnitine  (mitochondria)
   Genes: CPT2
   MetaNetX MNXR96388

34. Beta Oxidation Fatty Acid, EC 4.2.1.74
   (2E)-hexadecenoyl-CoA + 4 CoA + 3 FAD + 4 H2O + 4 NAD+ => 4 acetyl-CoA + 3 FADH2 + 4 H+ + 4 NADH + octanoyl-CoA  (mitochondria)
   Genes: ACADM or ACADS
   MetaNetX MNXR99301

35. Transport of Octadecenoyl Coenzyme A into Mitochondrial Matrix, EC 2.3.1.21
   CoA + octadecenoylcarnitine(5) <=> L-carnitine + oleoyl-CoA  (mitochondria)
   Genes: CPT2
   Evidence: PMID 1528846, 1988962
   MetaNetX MNXR96396

36. Active Transport
   L-carnitine [mitochondria] + propanoyl-CoA [cytosol] => L-carnitine [cytosol] + propanoyl-CoA [mitochondria]
   Evidence: PMID 12133002, 4475632, 5810070
   MetaNetX MNXR105469 Closed in the default model.

37. Carnitine O-Palmitoyltransferase, EC 2.3.1.21
   L-carnitine + (2E)-hexadecenoyl-CoA => CoA + hexadecenoylcarnitine(9)  (cytosol)
   Genes: CPT1A or CPT1C or CPT1B
   MetaNetX MNXR96388 Closed in the default model.

38. C161 Transport into the Mitochondria, EC 2.3.1.21
   hexadecenoylcarnitine(9) [cytosol] => hexadecenoylcarnitine(9) [mitochondria]
   Genes: SLC25A20
   MetaNetX MNXR96389 Closed in the default model.

39. Transport of Octadecenoyl Coenzyme A into Mitochondrial Matrix, EC 2.3.1.21
   L-carnitine + oleoyl-CoA => CoA + octadecenoylcarnitine(5)  (cytosol)
   Genes: CPT1A or CPT1C or CPT1B
   Evidence: PMID 1988962
   MetaNetX MNXR96396 Closed in the default model.

40. C181 Transport into the Mitochondria, EC 2.3.1.21
   octadecenoylcarnitine(5) [cytosol] => octadecenoylcarnitine(5) [mitochondria]
   Genes: SLC25A20
   Evidence: PMID 14598172
   MetaNetX MNXR96397 Closed in the default model.

41. Carnitine Octadecenoyl Transferase
   CoA + octadecenoylcarnitine(5) => L-carnitine + oleoyl-CoA  (cytosol)
   Evidence: PMID 21749716
   MetaNetX MNXR96396 Closed in the default model.

42. Carnitine O-Palmitoyltransferase, EC 2.3.1.21
   L-carnitine + linolenoyl-CoA => CoA + Alpha-Linolenyl Carnitine  (cytosol)
   Genes: CPT1A or CPT1C or CPT1B
   MetaNetX MNXR101108 Closed in the default model.

43. Transport into the Mitochondria (Carnitine)
   Alpha-Linolenyl Carnitine [cytosol] => Alpha-Linolenyl Carnitine [mitochondria]
   Genes: SLC25A20
   MetaNetX MNXR101109 Closed in the default model.

44. Carnitine Transferase
   CoA + Alpha-Linolenyl Carnitine => L-carnitine + linolenoyl-CoA  (mitochondria)
   Genes: CPT2
   MetaNetX MNXR101108 Closed in the default model.

45. Transport of 11-Octadecenoyl Carnitine into the Mitochondrial Matrix
   CoA + 11-Octadecenoyl Carnitine <=> L-carnitine + 11-Octadecenoyl Coenzyme A  (mitochondria)
   Genes: CPT2
   MetaNetX MNXR102139

46. Beta Oxidation Fatty Acid, EC 4.2.1.74
   5 CoA + 4 FAD + 5 H2O + 5 NAD+ + 11-Octadecenoyl Coenzyme A => 5 acetyl-CoA + 4 FADH2 + 5 H+ + 5 NADH + octanoyl-CoA  (mitochondria)
   Genes: ACADM or ACADS
   MetaNetX MNXR99316

47. Fatty Acid Beta Oxidation (C18:1->C16:1), Mitochondrial
   CoA + FAD + H2O + NAD+ + 11-Octadecenoyl Coenzyme A => acetyl-CoA + FADH2 + H+ + NADH + palmitoleoyl-CoA  (mitochondria)
   Genes: ACADVL and HADHA and HADHB
   Evidence: PMID 20195903, 20490924, 17143551 Closed in the default model.

48. Beta Oxidation Fatty Acid, EC 4.2.1.74
   4 CoA + 3 FAD + 4 H2O + 4 NAD+ + palmitoleoyl-CoA => 4 acetyl-CoA + 3 FADH2 + 4 H+ + 4 NADH + octanoyl-CoA  (mitochondria)
   Genes: ACADM or ACADS
   MetaNetX MNXR99302

49. Fatty Acid Beta Oxidation (C16:1->C14:1), Mitochondrial
   CoA + FAD + H2O + NAD+ + palmitoleoyl-CoA => acetyl-CoA + FADH2 + H+ + NADH + 7-Tetradecenoyl Coenzyme A  (mitochondria)
   Genes: ACADVL and HADHA and HADHB
   Evidence: PMID 20195903, 20490924, 17143551

50. Fatty Acid Beta Oxidation (C14:1->C12:1), Mitochondrial
   CoA + FAD + H2O + NAD+ + 7-Tetradecenoyl Coenzyme A => acetyl-CoA + FADH2 + H+ + NADH + 5-Dodecenoyl Coenzyme A  (mitochondria)
   Genes: ACADVL and HADHA and HADHB
   Evidence: PMID 20195903, 20490924, 17143551 Closed in the default model.

51. Fatty Acid Beta Oxidation (C12:1->C10:1), Mitochondrial
   CoA + FAD + H2O + NAD+ + 5-Dodecenoyl Coenzyme A => acetyl-CoA + FADH2 + H+ + NADH + trans-3-decenoyl-CoA  (mitochondria)
   Genes: ACADM and ECHS1 and HADH and ACAA2
   Evidence: PMID 20195903, 20490924, 17143551 Closed in the default model.

52. Fatty Acid Beta Oxidation (C14:1->C14:1Oh), Mitochondrial
   FAD + H2O + 7-Tetradecenoyl Coenzyme A => FADH2 + 3-Hydroxy Tetradecenoyl-7 Coenzyme A  (mitochondria)
   Genes: ACADVL and HADHA
   Evidence: PMID 21281499

53. Transport of 3-Hydroxytetradecenoyl Coenzyme A from Mitochondria into Cytosol
   3-Hydroxy Tetradecenoyl-7 Coenzyme A [mitochondria] <=> 3-Hydroxy Tetradecenoyl-7 Coenzyme A [cytosol]
   Genes: DBI
   Evidence: PMID 20511713, 11859412, 16908521, 8001684

54. Production of 3-Hydroxytetradecenoyl Carnitine
   L-carnitine + 3-Hydroxy Tetradecenoyl-7 Coenzyme A <=> CoA + 3-Hydroxy Tetradecenoyl-7-Carnitine  (cytosol)
   Genes: CPT1A or CPT1C or CPT1B
   Evidence: PMID 21281499

55. Excretion of 3-Hydroxy Tetradecenoyl-7-Carnitine
   3-Hydroxy Tetradecenoyl-7-Carnitine [cytosol] => 3-Hydroxy Tetradecenoyl-7-Carnitine [extracellular]
   Evidence: PMID 21281499 Closed in the default model.

56. Production of 3-Hydroxyhexadecenoylcoa
   FAD + H2O + palmitoleoyl-CoA => FADH2 + 3-Hydroxyhexadecenoyl Coenzyme A  (mitochondria)
   Genes: ACADVL and HADHA
   Evidence: PMID 9510849, 10657369

57. Transport of 3-Hydroxyhexadecenoylcoa from Mitochondria into the Cytosol
   3-Hydroxyhexadecenoyl Coenzyme A [mitochondria] <=> 3-Hydroxyhexadecenoyl Coenzyme A [cytosol]
   Genes: DBI
   Evidence: PMID 20511713, 11859412, 16908521, 8001684

58. Production of 3-Hydroxyhexadecenoylcarnitine
   L-carnitine + 3-Hydroxyhexadecenoyl Coenzyme A <=> CoA + 3-Hydroxyhexadecenoylcarnitine  (cytosol)
   Genes: CPT1A or CPT1C or CPT1B
   Evidence: PMID 15794660

59. Transport of 3-Hydroxyhexadecenoyl Carnitine into Extra Cellular Space
   3-Hydroxyhexadecenoylcarnitine [cytosol] => 3-Hydroxyhexadecenoylcarnitine [extracellular]
   Evidence: PMID 19720082 Closed in the default model.

60. Beta Oxidation of Fatty Acid, EC 4.2.1.74
   5 CoA + 2 FAD + 5 H2O + linolenoyl-CoA + 5 NAD+ => 5 acetyl-CoA + 2 FADH2 + 5 H+ + 5 NADH + octanoyl-CoA  (mitochondria)
   Genes: ACADM or ACADS
   MetaNetX MNXR99325

61. Fatty Acid Beta Oxidation (C18:3->C16:3), Mitochondrial
   CoA + FAD + H2O + linolenoyl-CoA + NAD+ => acetyl-CoA + FADH2 + H+ + NADH + 7,10,13-Hexadecatrienoyl Coenzyme A  (mitochondria)
   Genes: ACADVL and HADHA and HADHB
   Evidence: PMID 20195903, 20490924, 17143551 Closed in the default model.

62. Fatty Acid Beta Oxidation (C16:3->C14:3), Mitochondrial
   CoA + FAD + H2O + NAD+ + 7,10,13-Hexadecatrienoyl Coenzyme A => acetyl-CoA + FADH2 + H+ + NADH + 5,8,11-Tetradecatrienoyl Coenzyme A  (mitochondria)
   Genes: ACADVL and HADHA and HADHB
   Evidence: PMID 20195903, 20490924, 17143551 Closed in the default model.

63. Fatty Acid Beta Oxidation (C14:3->C12:3), Mitochondrial
   CoA + FAD + H2O + NAD+ + 5,8,11-Tetradecatrienoyl Coenzyme A => acetyl-CoA + FADH2 + H+ + NADH + 3,6,9-Dodecatrienoyl Coenzyme A  (mitochondria)
   Genes: ACADVL and HADHA and HADHB
   Evidence: PMID 20195903, 20490924, 17143551

64. Isomerization (C12:3), Mitochondrial
   3,6,9-Dodecatrienoyl Coenzyme A => 2,6,9-Dodecatrienoyl Coenzyme A  (mitochondria)
   Genes: ECI1
   Evidence: PMID 15351645

65. Fatty Acid Beta Oxidation (C12:3->C10:2), Mitochondrial
   CoA + H2O + NAD+ + 2,6,9-Dodecatrienoyl Coenzyme A => acetyl-CoA + H+ + NADH + 4,7-Decadienoyl Coenzyme A  (mitochondria)
   Genes: ECHS1 and HADH and ACAA2
   Evidence: PMID 20195903, 20490924, 17143551

66. Fatty Acid Beta Oxidation (C10:2->C10:3), Mitochondrial
   FAD + 4,7-Decadienoyl Coenzyme A => FADH2 + 2,4,7-Decatrienoyl Coenzyme A  (mitochondria)
   Genes: ACADM
   Evidence: PMID 15337167

67. Fatty Acid Beta Oxidation (C10:3->C10:2), Mitochondrial
   H+ + NADPH + 2,4,7-Decatrienoyl Coenzyme A => NADP+ + 3,7-Decadienoyl Coenzyme A  (mitochondria)
   Genes: DECR1
   Evidence: PMID 7818482

68. Isomerization (C10:2), Mitochondrial
   3,7-Decadienoyl Coenzyme A => 2,7-Decadienoyl Coenzyme A  (mitochondria)
   Genes: ECI1
   Evidence: PMID 15351645

69. Fatty Acid Beta Oxidation (C10:2->C8:1), Mitochondrial
   CoA + H2O + NAD+ + 2,7-Decadienoyl Coenzyme A => acetyl-CoA + H+ + NADH + 5-Octenoyl Coenzyme A  (mitochondria)
   Genes: ECHS1 and HADH and ACAA2
   Evidence: PMID 20195903, 20490924, 17143551

70. Fatty Acid Beta Oxidation (C8:1->C6:1), Mitochondrial
   CoA + FAD + H2O + NAD+ + 5-Octenoyl Coenzyme A => acetyl-CoA + FADH2 + H+ + NADH + 3-Hexenoyl Coenzyme A  (mitochondria)
   Genes: ACADM and ECHS1 and HADH and ACAA2
   Evidence: PMID 20195903, 20490924, 17143551

71. Isomerization (C6:1), Mitochondrial
   3-Hexenoyl Coenzyme A => (2E)-hexenoyl-CoA  (mitochondria)
   Genes: ECI1
   Evidence: PMID 15351645

72. Hydrolysis of 7, 10, 13-Hexadecatrienoylcoa to 7, 10, 13-Hexadecatrienoic Acid, EC 3.1.2.2
   H2O + 7,10,13-Hexadecatrienoyl Coenzyme A => CoA + H+ + (Z,Z,Z)-7,10,13-Hexadecatrienoic Acid  (mitochondria)
   Genes: ACOT7 or ACOT8 or ACOT13 or ACOT2
   Evidence: PMID 11755680 Closed in the default model.

73. Production of Decanoylcarnitine
   decanoyl-CoA + L-carnitine <=> CoA + Decanoyl Carnitine  (cytosol)
   Genes: CPT1A or CPT1C or CPT1B
   Evidence: PMID 18767270, 18075239

74. Transport of Decanoyl Carnitine into Extra Cellular Space
   Decanoyl Carnitine [cytosol] => Decanoyl Carnitine [extracellular]
   Evidence: PMID 19720082 Closed in the default model.

75. Production of Sebacoylcarnitine
   L-carnitine + Sebacoyl Coenzyme A => CoA + Sebacoyl Carnitine  (cytosol)
   Genes: CPT1A or CPT1C or CPT1B
   Evidence: PMID 20173117
   MetaNetX MNXR96375 Closed in the default model.

76. Transport of Sebacoyl Carnitine into Cytosol
   Sebacoyl Carnitine [peroxisome] <=> Sebacoyl Carnitine [cytosol]
   Genes: SLC25A20
   Evidence: PMID 18264800
   MetaNetX MNXR96374

77. Transport of Sebacoyl Carnitine into Extra Cellular Space
   Sebacoyl Carnitine [cytosol] => Sebacoyl Carnitine [extracellular]
   Evidence: PMID 6959231, 3119938
   MetaNetX MNXR96374 Closed in the default model.

78. Production of 3-Ohdecanoylcarnitinec
   L-carnitine + (S)-hydroxydecanoyl-CoA <=> CoA + 3-Hydroxydecanoylcarnitine  (cytosol)
   Genes: CPT1A or CPT1C or CPT1B
   Evidence: PMID 10657396, 15794660
   MetaNetX MNXR96376

79. Transport of 3-Hydroxydecanoyl Carnitine into Extra Cellular Space
   3-Hydroxydecanoylcarnitine [cytosol] => 3-Hydroxydecanoylcarnitine [extracellular]
   Evidence: PMID 19720082
   MetaNetX MNXR97224 Closed in the default model.

80. Production of Dodecanoylcarnitine
   lauroyl-CoA + L-carnitine => CoA + Lauroyl Carnitine  (cytosol)
   Genes: CPT1A or CPT1C or CPT1B
   Evidence: PMID 12828998, 9498103, 3955080 Closed in the default model.

81. Transport of Lauroyl Carnitine into Extra Cellular Space
   Lauroyl Carnitine [cytosol] => Lauroyl Carnitine [extracellular]
   Evidence: PMID 21463612, 12828998, 9498103, 20026021 Closed in the default model.

82. Production of 3-Ohdodecanoylcarnitinec
   L-carnitine + (S)-3-hydroxydodecanoyl-CoA <=> CoA + 3-Hydroxydodecanoylcarnitine  (cytosol)
   Genes: CPT1A or CPT1C or CPT1B
   Evidence: PMID 10657396, 15794660
   MetaNetX MNXR96379

83. Transport of 3-Hydroxydodecanoyl Carnitine into Extra Cellular Space
   3-Hydroxydodecanoylcarnitine [cytosol] => 3-Hydroxydodecanoylcarnitine [extracellular]
   Evidence: PMID 15535801
   MetaNetX MNXR97212 Closed in the default model.

84. Production of Myristoylcarnitine
   L-carnitine + myristoyl-CoA <=> CoA + tetradecanoylcarnitine  (cytosol)
   Genes: CPT1A or CPT1C or CPT1B
   Evidence: PMID 19137688, 15653102, 12403251
   MetaNetX MNXR104972

85. Production of Tetradecadienoylcarnitine
   L-carnitine + Tetradecadienoyl Coenzyme A => CoA + Tetradecadienoyl Carnitine  (cytosol)
   Genes: CPT1A or CPT1C or CPT1B
   Evidence: PMID 11433098 Closed in the default model.

86. Transport of Tetradecadienoyl Carnitine into Extra Cellular Space
   Tetradecadienoyl Carnitine [cytosol] => Tetradecadienoyl Carnitine [extracellular]
   Evidence: PMID 19720082 Closed in the default model.

87. Production of 3-Hydroxytetradeca Dienoyl Carnitine
   L-carnitine + 3-Hydroxy Trans5,8Tetradecadienoyl Coenzyme A <=> CoA + 3-Hydroxy Trans5,8Tetradecadienoyl Carnitine  (cytosol)
   Genes: CPT1A or CPT1C or CPT1B
   Evidence: PMID 21281499

88. Excretion of 3-Hydroxy Trans5,8Tetradecadienoyl Carnitine
   3-Hydroxy Trans5,8Tetradecadienoyl Carnitine [cytosol] => 3-Hydroxy Trans5,8Tetradecadienoyl Carnitine [extracellular]
   Evidence: PMID 21281499 Closed in the default model.

89. Production of 3-Hydroxytetradecanoylcarnitine
   L-carnitine + (S)-3-hydroxytetradecanoyl-CoA <=> CoA + 3-Hydroxy-Tetradecanoyl Carnitine  (cytosol)
   Genes: CPT1A or CPT1C or CPT1B
   Evidence: PMID 15896654
   MetaNetX MNXR96382

90. Transport of 3-Hydroxy-Tetradecanoyl Carnitine into Extra Cellular Space
   3-Hydroxy-Tetradecanoyl Carnitine [cytosol] => 3-Hydroxy-Tetradecanoyl Carnitine [extracellular]
   Evidence: PMID 20583174
   MetaNetX MNXR100744 Closed in the default model.

91. Production of 3-Hydroxy Hexadecadienoyl Carnitine
   L-carnitine + 3-Hydroxy Trans7,10-Hexadecadienoyl Coenzyme A <=> CoA + 3-Hydroxy Trans7,10-Hexadecadienoyl Carnitine  (cytosol)
   Genes: CPT1A or CPT1C or CPT1B
   Evidence: PMID 21281499

92. Excretion of 3-Hydroxy Trans7,10-Hexadecadienoyl Carnitine
   3-Hydroxy Trans7,10-Hexadecadienoyl Carnitine [cytosol] => 3-Hydroxy Trans7,10-Hexadecadienoyl Carnitine [extracellular]
   Evidence: PMID 21281499 Closed in the default model.

93. Production of Hexadecanedioylcarnitine
   L-carnitine + Hexadecanedioyl Coenzyme A <=> CoA + Hexadecanedioic Acid Mono-L-Carnitine Ester  (cytosol)
   Genes: CPT1A or CPT1C or CPT1B
   Evidence: PMID 20173117

94. Transport of Hexadecanedioic Acid Mono-L-Carnitine Ester into Extra Cellular Space
   Hexadecanedioic Acid Mono-L-Carnitine Ester [cytosol] => Hexadecanedioic Acid Mono-L-Carnitine Ester [extracellular]
   Evidence: PMID 2064600 Closed in the default model.

95. Production of 3-Hydroxyhexadecanoylcarnitinec
   L-carnitine + 3-Hydroxyhexadecanoyl Coenzyme A <=> CoA + 3-Hydroxyhexadecanoylcarnitine  (cytosol)
   Genes: CPT1A or CPT1C or CPT1B
   Evidence: PMID 15794660
   MetaNetX MNXR96392

96. Transport of 3-Hydroxyhexadecanoyl Carnitine into Extra Cellular Space
   3-Hydroxyhexadecanoylcarnitine [cytosol] => 3-Hydroxyhexadecanoylcarnitine [extracellular]
   Evidence: PMID 19720082
   MetaNetX MNXR100618 Closed in the default model.

97. Production of 3-Hydroxyoctadecadienoylcarnitine
   L-carnitine + 3-Hydroxyoctadecadienoyl Coenzyme A <=> CoA + 3-Hydroxyoctadecadienoylcarnitine  (cytosol)
   Genes: CPT1A or CPT1C or CPT1B
   Evidence: PMID 15794660

98. Transport of 3-Hydroxyoctadecadienoyl Carnitine into Extra Cellular Space
   3-Hydroxyoctadecadienoylcarnitine [cytosol] => 3-Hydroxyoctadecadienoylcarnitine [extracellular] Closed in the default model.

99. Production of 3-Hydroxyoctadecanoylcarnitine
   L-carnitine + (S)-3-Hydroxyoctadecanoyl Coenzyme A <=> CoA + 3-Hydroxyoctadecanoyl Carnitine  (cytosol)
   Genes: CPT1A or CPT1C or CPT1B
   Evidence: PMID 7977144

100. Transport of 3-Hydroxyoctadecanoyl Carnitine into Extra Cellular Space
   3-Hydroxyoctadecanoyl Carnitine [cytosol] => 3-Hydroxyoctadecanoyl Carnitine [extracellular]
   Evidence: PMID 19720082 Closed in the default model.

101. Production of 3-Hydroxybytyryl Carnitinec
   L-carnitine + (R)-3-hydroxybutanoyl-CoA <=> CoA + 3-Hydroxy Butyryl Carnitine  (cytosol)
   Genes: CPT1A or CPT1C or CPT1B
   Evidence: PMID 17442642
   MetaNetX MNXR96417

102. Transport of 3-Hydroxy Butyryl Carnitine into Extra Cellular Space
   3-Hydroxy Butyryl Carnitine [cytosol] => 3-Hydroxy Butyryl Carnitine [extracellular]
   Evidence: PMID 20157782, 17347912, 11489939
   MetaNetX MNXR96226 Closed in the default model.

103. Production of Isovalerylcarnitine
   L-carnitine + isovaleryl-CoA <=> CoA + Isovaleryl Carnitine  (cytosol)
   Genes: CPT1A or CPT1C or CPT1B
   Evidence: PMID 20807522, 20591710
   MetaNetX MNXR96421

104. Transport of Isovaleryl Carnitine into the Extra Cellular Space
   Isovaleryl Carnitine [cytosol] => Isovaleryl Carnitine [extracellular]
   Evidence: PMID 19720082
   MetaNetX MNXR100895 Closed in the default model.

105. Production of Tiglylcarnitine
   L-carnitine + tiglyl-CoA <=> CoA + Tiglyl Carnitine  (cytosol)
   Genes: CPT1A or CPT1C or CPT1B
   Evidence: PMID 8930414, 14518824
   MetaNetX MNXR96422

106. Transport of Tiglyl Carnitine into the Extra Cellular Fluid
   Tiglyl Carnitine [cytosol] => Tiglyl Carnitine [extracellular]
   Evidence: PMID 20157782
   MetaNetX MNXR104864 Closed in the default model.

107. Production of Hexanoylcarnitine
   hexanoyl-CoA + L-carnitine => CoA + Hexanoyl Carnitine  (cytosol)
   Genes: CPT1A or CPT1C or CPT1B
   Evidence: PMID 8214594, 8496747, 8491807 Closed in the default model.

108. Transport of Hexanoyl Carnitine into the Extra Cellular Fluid
   Hexanoyl Carnitine [cytosol] => Hexanoyl Carnitine [extracellular]
   Evidence: PMID 19720082 Closed in the default model.

109. Production of Adipoylcarnitine
   L-carnitine + Adipoyl Coenzyme A => CoA + Adipoyl Carnitine  (cytosol)
   Genes: CPT1A or CPT1C or CPT1B
   MetaNetX MNXR95475 Closed in the default model.

110. Transport of Adipoyl Carnitine into Cytosol
   Adipoyl Carnitine [peroxisome] <=> Adipoyl Carnitine [cytosol]
   Genes: SLC25A20
   Evidence: PMID 18264800
   MetaNetX MNXR96424

111. Transport of Adipoyl Carnitine into the Extra Cellular Fluid
   Adipoyl Carnitine [cytosol] => Adipoyl Carnitine [extracellular]
   Evidence: PMID 19720082
   MetaNetX MNXR96424 Closed in the default model.

112. Production of Suberylcarnitine
   L-carnitine + Suberyl Coenzyme A => CoA + Suberyl Carnitine  (cytosol)
   Genes: CPT1A or CPT1C or CPT1B
   MetaNetX MNXR96430 Closed in the default model.

113. Transport of Suberyl Carnitine into the Extra Cellular Space
   Suberyl Carnitine [cytosol] => Suberyl Carnitine [extracellular]
   Evidence: PMID 6959231
   MetaNetX MNXR96431 Closed in the default model.

114. Transport of Suberyl Carnitine into Cytosol
   Suberyl Carnitine [peroxisome] <=> Suberyl Carnitine [cytosol]
   Genes: SLC25A20
   Evidence: PMID 18264800
   MetaNetX MNXR96431

115. Formation of Dodecanedioyl Carnitine
   L-carnitine + Dodecanedioyl Coenzyme A => CoA + Dodecanedioyl Carnitine  (cytosol)
   Genes: CPT1A or CPT1C or CPT1B
   Evidence: PMID 16146704 Closed in the default model.

116. Excretion of Dodecanedioyl Carnitine
   Dodecanedioyl Carnitine [cytosol] => Dodecanedioyl Carnitine [extracellular]
   Evidence: PMID 16146704 Closed in the default model.

117. Transport of Dodecanedioyl Carnitine into Cytosol
   Dodecanedioyl Carnitine [peroxisome] <=> Dodecanedioyl Carnitine [cytosol]
   Genes: SLC25A20
   Evidence: PMID 18264800

118. Malonylcoa->Malonylcarnitine
   L-carnitine + malonyl-CoA => CoA + Malonyl Carnitine  (cytosol)
   Genes: CPT1A or CPT1C or CPT1B
   Evidence: PMID 12651823, 18192268 Closed in the default model.

119. Transport of Malonyl Carnitine into Extra Cellular Space
   Malonyl Carnitine [cytosol] => Malonyl Carnitine [extracellular]
   Evidence: PMID 19720082 Closed in the default model.

120. Succ->C4Dcc
   L-carnitine + succinyl-CoA <=> CoA + Succinyl Carnitine  (cytosol)
   Genes: CPT1A or CPT1C or CPT1B
   Evidence: PMID 15060085

121. Transport of Succinyl Carnitine into Cytosol
   Succinyl Carnitine [peroxisome] <=> Succinyl Carnitine [cytosol]
   Genes: SLC25A20
   Evidence: PMID 18264800
   MetaNetX MNXR96416

122. Transport of Succinyl Carnitine into the Extra Cellular Space
   Succinyl Carnitine [cytosol] => Succinyl Carnitine [extracellular]
   Evidence: PMID 9266369
   MetaNetX MNXR96416 Closed in the default model.

123. Production of Glutaryl Carnitine
   H+ + L-carnitine + glutaryl-CoA <=> CoA + Glutaryl Carnitine  (cytosol)
   Genes: CPT1A or CPT1C or CPT1B
   Evidence: PMID 16602100

124. Transport of Glutaryl Carnitine into the Extra Cellular Fluid
   Glutaryl Carnitine [cytosol] => Glutaryl Carnitine [extracellular]
   Evidence: PMID 19720082 Closed in the default model.

125. (3-Hydroxyisovalerylcoa->3-Hydroxyisovalerylcarnitine)
   L-carnitine + 3-Hydroxyisovaleryl Coenzyme A <=> CoA + 3-Hydroxy-Isovaleryl Carnitine  (cytosol)
   Genes: CPT1A or CPT1C or CPT1B
   Evidence: PMID 8582058

126. Transport of 3-Hydroxy-Isovaleryl Carnitine into Extra Cellular Space
   3-Hydroxy-Isovaleryl Carnitine [cytosol] => 3-Hydroxy-Isovaleryl Carnitine [extracellular]
   Evidence: PMID 19720082 Closed in the default model.

127. Transport of 11-Octadecenoyl Carnitine into the Mitochondrial Matrix
   L-carnitine + 11-Octadecenoyl Coenzyme A <=> CoA + 11-Octadecenoyl Carnitine  (cytosol)
   Genes: CPT1A or CPT1C or CPT1B
   MetaNetX MNXR102139

128. Transport of 11-Octadecenoyl Carnitine into the Mitochondrial Matrix
   11-Octadecenoyl Carnitine [cytosol] <=> 11-Octadecenoyl Carnitine [mitochondria]
   Genes: SLC25A20
   MetaNetX MNXR102140

129. Beta Oxidation Fatty Acid, EC 4.2.1.74
   5 CoA + 4 FAD + 5 H2O + 5 NAD+ + oleoyl-CoA => 5 acetyl-CoA + 4 FADH2 + 5 H+ + 5 NADH + octanoyl-CoA  (mitochondria)
   Genes: ACADM or ACADS
   MetaNetX MNXR99317

130. Fatty-Acid- Coenzyme A Ligase, EC 6.2.1.3
   ATP + CoA + Phytanate <=> AMP + phytanoyl-CoA + PPi  (cytosol)
   Genes: SLC27A2
   MetaNetX MNXR99186

131. Fatty-Acid- Coenzyme A Ligase (Butanoate), Mitochondrial, EC 6.2.1.2
   ATP + CoA + butyrate => AMP + butyryl-CoA + PPi  (mitochondria)
   Genes: ACSM1
   Evidence: PMID 11470804, 3297476
   MetaNetX MNXR99200

132. Beta Oxidation of Long Chain Fatty Acid (Odd Chain), EC 1.3.99.3
   7 CoA + 7 FAD + 7 H2O + heptadecanoyl-CoA + 7 NAD+ => 7 acetyl-CoA + 7 FADH2 + 7 H+ + 7 NADH + propanoyl-CoA  (mitochondria)
   Genes: ACADM
   Evidence: PMID 2565344
   MetaNetX MNXR99312 Closed in the default model.

133. Beta Oxidation of Fatty Acid, EC 4.2.1.74
   5 CoA + 3 FAD + 5 H2O + linoleoyl-CoA + 5 NAD+ => 5 acetyl-CoA + 3 FADH2 + 5 H+ + 5 NADH + octanoyl-CoA  (mitochondria)
   Genes: ACADM or ACADS
   MetaNetX MNXR99321

134. Beta Oxidation of Fatty Acid, EC 4.2.1.74
   (6Z,9Z)-octadecadienoyl-CoA + 5 CoA + 3 FAD + 5 H2O + 5 NAD+ => 5 acetyl-CoA + 3 FADH2 + 5 H+ + 5 NADH + octanoyl-CoA  (mitochondria)
   Genes: ACADM or ACADS
   MetaNetX MNXR99322

135. Beta Oxidation of Long Chain Fatty Acid, EC 4.2.1.74
   CoA + eicosanoyl-CoA + FAD + H2O + NAD+ => acetyl-CoA + FADH2 + H+ + NADH + stearoyl-CoA  (mitochondria)
   Genes: ACADM or ACADS
   MetaNetX MNXR99336

136. Beta Oxidation of Long Chain Fatty Acid, EC 1.3.99.3
   CoA + FAD + H2O + NAD+ + stearoyl-CoA => acetyl-CoA + FADH2 + H+ + NADH + palmitoyl-CoA  (mitochondria)
   Genes: ACADM or ACADS
   Evidence: PMID 2565344, 3035565
   MetaNetX MNXR99313

137. Beta Oxidation of Long Chain Fatty Acid, EC 1.3.99.3
   7 CoA + 7 FAD + 7 H2O + 7 NAD+ + palmitoyl-CoA => 8 acetyl-CoA + 7 FADH2 + 7 H+ + 7 NADH  (mitochondria)
   Genes: ACADM or ACADS
   Evidence: PMID 2565344, 3035565
   MetaNetX MNXR99294

138. Beta Oxidation of Long Chain Fatty Acid, EC 4.2.1.74
   4 CoA + 4 FAD + 4 H2O + 4 NAD+ + palmitoyl-CoA => 4 acetyl-CoA + 4 FADH2 + 4 H+ + 4 NADH + octanoyl-CoA  (mitochondria)
   Genes: ACADM or ACADS
   MetaNetX MNXR99297

139. Trans-Hexadec-2-Enoyl Coenzyme A Reductase, EC 1.3.1.38
   NADP+ + palmitoyl-CoA => (2E)-hexadecenoyl-CoA + H+ + NADPH  (mitochondria)
   Genes: PECR or MECR
   Evidence: PMID 12654921
   MetaNetX MNXR95375 Closed in the default model.

140. Palmitoyl Coenzyme A:Oxygen 2-Oxidoreductase, EC 1.3.99.3
   palmitoyl-CoA + ubiquinone => (2E)-hexadecenoyl-CoA + ubiquinol  (mitochondria)
   Genes: ACADVL or ACOX3 or ACADL or ACADM or ACOX1
   Evidence: PMID 17603022, 1774065, 3597357, 6240978, 7876265 Closed in the default model.

141. Fatty Acid Beta Oxidation (C16->C14), Mitochondrial
   CoA + FAD + H2O + NAD+ + palmitoyl-CoA => acetyl-CoA + FADH2 + H+ + myristoyl-CoA + NADH  (mitochondria)
   Genes: ACADVL and HADHA and HADHB
   Evidence: PMID 20195903, 20490924, 17143551
   MetaNetX MNXR99295 Closed in the default model.

142. Beta Oxidation of Long Chain Fatty Acid, EC 1.3.99.3
   6 CoA + 6 FAD + 6 H2O + myristoyl-CoA + 6 NAD+ => 7 acetyl-CoA + 6 FADH2 + 6 H+ + 6 NADH  (mitochondria)
   Genes: ACADM or ACADS
   Evidence: PMID 2565344
   MetaNetX MNXR99281

143. Trans-Tetradec-2-Enoyl Coenzyme A Reductase, EC 1.3.1.38
   myristoyl-CoA + NADP+ => (2E)-tetradecenoyl-CoA + H+ + NADPH  (mitochondria)
   Genes: PECR or MECR
   Evidence: PMID 12654921
   MetaNetX MNXR105364 Closed in the default model.

144. Acyl-CoA Oxidase, EC 1.3.3.6
   myristoyl-CoA + ubiquinone => (2E)-tetradecenoyl-CoA + ubiquinol  (mitochondria)
   Genes: ACOX3 or ACOX1
   Evidence: PMID 17603022, 1774065, 3597357, 6240978, 7876265 Closed in the default model.

145. Fatty Acid Beta Oxidation (C14->C12), Mitochondrial
   CoA + FAD + H2O + myristoyl-CoA + NAD+ => acetyl-CoA + FADH2 + H+ + lauroyl-CoA + NADH  (mitochondria)
   Genes: ACADVL and HADHA and HADHB
   Evidence: PMID 20195903, 20490924, 17143551
   MetaNetX MNXR99282 Closed in the default model.

146. Trans-Dodec-2-Enoyl Coenzyme A Reductase, EC 1.3.1.38
   lauroyl-CoA + NADP+ => (2E)-dodecenoyl-CoA + H+ + NADPH  (mitochondria)
   Genes: PECR or MECR
   Evidence: PMID 12654921
   MetaNetX MNXR95373 Closed in the default model.

147. Acyl-CoA Oxidase, EC 1.3.3.6
   lauroyl-CoA + ubiquinone => (2E)-dodecenoyl-CoA + ubiquinol  (mitochondria)
   Genes: ACOX3 or ACOX1
   Evidence: PMID 17603022, 1774065, 3597357, 6240978, 7876265 Closed in the default model.

148. Fatty Acid Beta Oxidation (C12->C10), Mitochondrial
   CoA + FAD + H2O + lauroyl-CoA + NAD+ => acetyl-CoA + decanoyl-CoA + FADH2 + H+ + NADH  (mitochondria)
   Genes: ACADM and ECHS1 and HADH and ACAA2
   Evidence: PMID 20195903, 20490924, 17143551
   MetaNetX MNXR99273 Closed in the default model.

149. Trans-Dec-2-Enoyl Coenzyme A Reductase, EC 1.3.1.38
   decanoyl-CoA + NADP+ <=> (2E)-decenoyl-CoA + H+ + NADPH  (mitochondria)
   Genes: PECR or MECR
   Evidence: PMID 12654921
   Rhea 44963, 44960; MetaNetX MNXR95372

150. Fatty Acid Beta Oxidation (C10:1->C8), Mitochondrial
   (2E)-decenoyl-CoA + CoA + H2O + NAD+ => acetyl-CoA + H+ + NADH + octanoyl-CoA  (mitochondria)
   Genes: ECHS1 and HADH and ACAA2
   Evidence: PMID 20195903, 20490924, 17143551 Closed in the default model.

151. Acyl-CoA Oxidase, EC 1.3.3.6
   decanoyl-CoA + ubiquinone => (2E)-decenoyl-CoA + ubiquinol  (mitochondria)
   Genes: ACOX3 or ACOX1
   Evidence: PMID 17603022, 1774065, 3597357, 6240978, 7876265 Closed in the default model.

152. Fatty Acid Beta Oxidation (C10->Ohc10), Mitochondrial
   decanoyl-CoA + FAD + H2O => (S)-hydroxydecanoyl-CoA + FADH2  (mitochondria)
   Genes: ACADM and ECHS1
   Evidence: PMID 1730577, 1912723, 7318031 Closed in the default model.

153. Transport of (S)-3-Hydroxydecanoyl Coenzyme A from Mitochondria into the Cytosol
   (S)-hydroxydecanoyl-CoA [mitochondria] <=> (S)-hydroxydecanoyl-CoA [cytosol]
   Genes: DBI
   Evidence: PMID 20511713, 11859412, 16908521, 8001684
   MetaNetX MNXR100582

154. Fatty Acid Beta Oxidation (C10->C8), Mitochondrial
   CoA + decanoyl-CoA + FAD + H2O + NAD+ => acetyl-CoA + FADH2 + H+ + NADH + octanoyl-CoA  (mitochondria)
   Genes: ACADM and ECHS1 and HADH and ACAA2
   Evidence: PMID 20195903, 20490924, 17143551
   MetaNetX MNXR99262 Closed in the default model.

155. Fatty Acid Beta Oxidation (C12->Ohc12), Mitochondrial
   FAD + H2O + lauroyl-CoA => (S)-3-hydroxydodecanoyl-CoA + FADH2  (mitochondria)
   Genes: ACADM and ECHS1
   Evidence: PMID 1730577 Closed in the default model.

156. Transport of (S)-3-Hydroxydodecanoyl Coenzyme A from Mitochondria into the Cytosol
   (S)-3-hydroxydodecanoyl-CoA [mitochondria] <=> (S)-3-hydroxydodecanoyl-CoA [cytosol]
   Genes: DBI
   Evidence: PMID 20511713, 11859412, 16908521, 8001684
   MetaNetX MNXR100585

Subsystem: Fatty acid oxidation